P3_H11 (Mvgnu/glyclact): Pyrimidine metabolism
Organism: an organism or community that the file does not name
3 reactions and 1 gene.
The model file names no subsystems; reactions are grouped by the subsystem or pathway that their identifiers have in BiGG, VMH, KEGG or MetaCyc, so a group may be only a fragment of its pathway.

1. ITP:cytidine 5'-phosphotransferase, EC 2.7.1.48
   Cytidine + ITP → CMP + H+ + IDP  (cytosol)
   Genes: FBBCLEJG_00830

2. Thymidylate synthase (FAD dependent), EC 2.1.1.148
   DUMP + H+ + 5,10-Methylenetetrahydrofolate + NADPH → DTMP + NADP+ + 5,6,7,8-Tetrahydrofolate  (cytosol)

3. Uridine kinase (ITP:Uridine), EC 2.7.1.48
   ITP + Uridine → H+ + IDP + UMP  (cytosol)
   Genes: FBBCLEJG_00830